Cholesterol biosynthesis 2 in Homo sapiens
Subsystem of blankName (saracardoso/Metabolic_Models), a genome-scale metabolic model of Homo sapiens. It holds 4 reactions and 3 genes.

1. MAR01533, EC 1.3.1.72
   5alpha-cholesta-7,24-dien-3beta-ol + H+ + NADPH => lathosterol + NADP+  (cytosol)
   Genes: DHCR24
   Evidence: PMID 7946524 Closed in the default model.

2. MAR01557, EC 1.14.21.6
   H+ + lathosterol + NADH + O2 => 2 H2O + NAD+ + provitamin D3  (cytosol)
   Genes: SC5D
   Evidence: PMID 11731337, 7946524

3. MAR01565, EC 1.3.1.21
   H+ + NADPH + provitamin D3 => cholesterol + NADP+  (cytosol)
   Genes: DHCR7
   Evidence: PMID 15670717, 7946524, 9465114

4. MAR01558, EC 1.14.21.6
   H+ + lathosterol + NADPH + O2 => 2 H2O + NADP+ + provitamin D3  (cytosol)
   Genes: SC5D
   Evidence: PMID 11731337, 7946524

Genes: DHCR24, SC5D, DHCR7